2702.153 (emmamglass/bacterialvaginosis_interactions): Pantothenate and CoA biosynthesis
Organism: Gardnerella vaginalis
11 reactions and 6 genes.
The model file names no subsystems; reactions are grouped by the subsystem or pathway that their identifiers have in BiGG, VMH, KEGG or MetaCyc, so a group may be only a fragment of its pathway.
Identifiers like gva:HMPREF0424_1194 are KEGG genes, often of other species, which seem to stand in for this genome's matching genes.

reaction | equation | compartment | EC | gene rule | PMID
rxn06023_c: CoA:apo-[acyl-carrier-protein] pantetheinephosphotransferase | apo-ACP + CoA ⇌ Adenosine 3-5-bisphosphate + ACP | cytosol | 2.7.8.-, 2.7.8.7 | gva:HMPREF0424_1194 | -
rxn33164_c: Acetolactate Synthase | 2 Pyruvate + H+ → ALCTT + CO2 | cytosol | 2.2.1.6 | gvg:HMPREF0421_20896 | -
rxn02128_c: ATP:pantothenate 4'-phosphotransferase | Pantetheine + ATP ⇌ Phosphopantetheine + ADP + H+ | cytosol | 2.7.1.33, 2.7.1.34 | gva:HMPREF0424_1063 | -
rxn32643_c: Pantetheine-Phosphate Adenylyltransferase | Phosphopantetheine + ATP → Dephospho-CoA + PPi | cytosol | 2.7.7.3 | gva:HMPREF0424_0332 | -
rxn33067_c: Dephospho-Coa Kinase | ATP + Dephospho-CoA → ADP + CoA + H+ | cytosol | 2.7.1.24 | gva:HMPREF0424_0605 | -
rxn03047_c: ATP:pantothenate 4'-phosphotransferase | N-Pantothenoylcysteine + ATP ⇌ (R)-4'-Phosphopantothenoyl-L-cysteine + ADP + H+ | cytosol | 2.7.1.33 | gva:HMPREF0424_1063 | -
rxn02130_c: (R)-pantetheine amidohydrolase | H2O + Pantetheine ⇌ PAN + Cysteamine | cytosol | 3.5.1.92 | - | -
rxn12510_c: ATP:pantothenate 4'-phosphotransferase | PAN + ATP ⇌ 4-phosphopantothenate + ADP + H+ | cytosol | 2.7.1.33 | gva:HMPREF0424_1063 | -
rxn01792_c: Pantothenate amidohydrolase | H2O + PAN ⇌ beta-Alanine + Pantoate | cytosol | 3.5.1.22 | - | -
rxn37906_c: (R)-Pantoate:NADP+ 2-oxidoreductase | Pantoate + NADP ⇌ 2-Dehydropantoate + NADPH + H+ | cytosol | 1.1.1.169 | gvh:HMPREF9231_0081 | -
rxn00912_c: 5,10-Methylenetetrahydrofolate:3-Methyl-2-Oxobutanoate Hydroxymethyltransferase | H2O + 3-Methyl-2-oxobutanoate + 5-10-Methylenetetrahydrofolate ⇌ Tetrahydrofolate + 2-Dehydropantoate | cytosol | 2.1.2.11 | - | -